One subsystem of AGORA2 Enterococcus faecium 1231502, a genome-scale metabolic model of Enterococcus faecium 1231502, version 2.01: 7 reactions and 11 genes.

reaction | equation | compartment | EC | gene rule | PMID
7alpha,12alpha-dihydroxy-3-oxochol-4-enoate hydro-lyase | 7alpha,12alpha-Dihydroxy-3-oxochol-4-enoate ⇌ H2O + 12alpha-Hydroxy-3-oxochola-4,6-dienoate | cytosol | - | eno [WP_002292812.1] | -
Glycochenodeoxycholate hydrolysis by bile salt hydrolase (EC 3.5.1.24) | glycochenodeoxycholate + H2O → chenodeoxycholate + Glycine + H+ | extracellular space | - | 565657.5.2268.peg or 565657.5.2362.peg | -
Glycocholate hydrolysis by bile salt hydrolase (EC 3.5.1.24) | glycocholate + H2O → Cholate + Glycine + H+ | extracellular space | - | 565657.5.2268.peg or 565657.5.2362.peg | -
Glycodeoxycholate hydrolysis by bile salt hydrolase (EC 3.5.1.24) | Glycodeoxycholic Acid + H2O → deoxycholic acid + Glycine + H+ | extracellular space | - | E6A31_RS09355 [WP_002295084.1] or E6A31_RS05555 [WP_002295461.1] or WP_010727027.1 or E6A31_RS06155 [WP_002295819.1] or WP_002302753.1 or WP_025476866.1 or EFQG_RS07875 or EFQG_RS15395 | -
Taurochenodeoxycholate hydrolysis by bile salt hydrolase (EC 3.5.1.24, EC 3.5.1.74) | H2O + taurochenodeoxycholate → chenodeoxycholate + H+ + Taurine | extracellular space | - | 565657.5.2268.peg or 565657.5.2362.peg | -
Taurocholate hydrolysis by bile salt hydrolase (EC 3.5.1.24) | H2O + taurocholate → Cholate + H+ + Taurine | extracellular space | - | 565657.5.2268.peg or 565657.5.2362.peg | -
Taurodeoxycholate hydrolysis by bile salt hydrolase (EC 3.5.1.24) | H2O + Taurodeoxycholic acid → deoxycholic acid + Taurine | extracellular space | - | WP_025476866.1 or EFQG_RS15395 or EFQG_RS07875 or E6A31_RS06155 [WP_002295819.1] or WP_002302753.1 or E6A31_RS09355 [WP_002295084.1] or WP_010727027.1 or E6A31_RS05555 [WP_002295461.1] | -

Subsystem: Bile acid metabolism